Valine, leucine, and isoleucine metabolism in Bifidobacterium longum longum JCM 1217
Subsystem of AGORA2 Bifidobacterium longum longum JCM 1217, a genome-scale metabolic model of Bifidobacterium longum longum JCM 1217, version 2.01. It holds 26 reactions and 15 genes.

reaction | equation | compartment | EC | gene rule | PMID
DHAD1: dihydroxy-acid dehydratase (2,3-dihydroxy-3-methylbutanoate) | (R)-2,3-Dihydroxy-3-methylbutanoate => 3-methyl-2-oxobutanoate + H2O | cytosol | 4.2.1.9 | 565042.3.1531.peg | -
3MOBS: 3-methyl-2-oxobutanoate synthase | 3-Carboxy-3-hydroxy-4-methylpentanoate + CoA + H+ <=> 3-methyl-2-oxobutanoate + Acetyl-CoA + H2O | cytosol | 2.3.3.13, 4.1.3.12 | 565042.3.155.peg | -
VALTA: Valine Transaminase | 2-Oxoglutarate + L-valine <=> 3-methyl-2-oxobutanoate + L-glutamate | cytosol | 2.6.1.42, 2.6.1.6 | 565042.3.800_18.peg | -
ILETA: Isoleucine Transaminase | 2-Oxoglutarate + L-isoleucine <=> 3-methyl-2-oxopentanoate + L-glutamate | cytosol | 2.6.1.42 | 565042.3.800_18.peg | -
OIVD3: 2-oxoisovalerate dehydrogenase (acylating; 3-methyl-2-oxopentanoate) | 3-methyl-2-oxopentanoate + CoA + NAD+ => 2-methylbutanoyl-CoA(4-) + CO2 + NADH | cytosol | 1.2.1.25 | - | -
LEUTA: Leucine Transaminase | 2-Oxoglutarate + L-leucine <=> 4-methyl-2-oxopentanoate + L-glutamate | cytosol | 2.6.1.42, 2.6.1.6, 2.6.1.67 | 565042.3.800_18.peg | -
OIVD1r: 2-oxoisovalerate dehydrogenase (acylating; 4-methyl-2-oxopentaoate) | 4-methyl-2-oxopentanoate + CoA + NAD+ <=> CO2 + Isovaleryl-CoA + NADH | cytosol | 1.2.1.25 | - | -
AKVALS: Alpha-ketovalerate biosynthesis | 2-Oxobutanoate + Acetyl-CoA + H2O + NAD+ => alpha-Ketovalerate + CO2 + CoA + H+ + NADH | cytosol | - | - | -
NORVALS: L-norvaline biosynthesis | alpha-Ketovalerate + NADH + Ammonium => H2O + NAD+ + L-Norvaline | cytosol | - | - | -
NORVALDC: L-norvaline decarboxylase | H+ + L-Norvaline => n-butylamine + CO2 | cytosol | - | - | -
HIBD: 3 hydroxyisobutyrate dehydrogenase | 3-hydroxy-2-methylpropanoate + NAD+ => 2-methyl-3-oxopropanoate + H+ + NADH | cytosol | 1.1.1.31 | 565042.11.peg.1446 | -
IPMD2: (2R,3S)-3-methylmalate:NAD+ oxidoreductase | D-erythro-3-Methylmalate + NAD+ => 2-Oxobutanoate + CO2 + NADH | cytosol | - | 565042.3.403.peg | -
ACHBPL: (S)-2-Aceto-2-hydroxybutanoate pyruvate-lyase (carboxylating) | 2-Oxobutanoate + Hydroxy ethyl Thiamin diphosphate <=> (S)-2-Aceto-2-hydroxybutanoate + Thiamine diphosphate | cytosol | 2.2.1.6 | 565042.3.326_7.peg or 565042.3.327_6.peg | -
2AHBUTI: (S)-2-Aceto-2-hydroxybutanoate isomerase | (S)-2-Aceto-2-hydroxybutanoate <=> (R)-3-Hydroxy-3-methyl-2-oxopentanoate | cytosol | 1.1.1.86, 5.4.99.3 | 565042.11.peg.115 or 565042.11.peg.113 | -
23DHMPO: (R)-2,3-Dihydroxy-3-methylpentanoate:NADP+ oxidoreductase | (R)-2,3-Dihydroxy-3-methylpentanoate + NADP+ <=> (R)-3-Hydroxy-3-methyl-2-oxopentanoate + H+ + NADPH | cytosol | 1.1.1.86 | 565042.11.peg.115 or 565042.11.peg.113 | -
KARA2: ketol-acid reductoisomerase (2-Acetolactate) | (S)-2-Aceto-2-hydroxybutanoate + H+ + NADPH <=> (R)-2,3-Dihydroxy-3-methylpentanoate + NADP+ | cytosol | 1.1.1.86 | 565042.3.113.peg or 565042.3.115.peg | -
DHAD2: Dihydroxy-acid dehydratase (2,3-dihydroxy-3-methylpentanoate) | (R)-2,3-Dihydroxy-3-methylpentanoate => 3-methyl-2-oxopentanoate + H2O | cytosol | 4.2.1.9 | 565042.3.1531.peg | -
ACLS_a: pyruvatethiamin diphosphate acetaldehydetransferase | H+ + Pyruvate + Thiamine diphosphate => CO2 + Hydroxy ethyl Thiamin diphosphate | cytosol | 2.2.1.6 | 565042.11.peg.328 and 565042.11.peg.329 | -
ACLS_b: 2-Acetolactate pyruvate-lyase (carboxylating) | (S)-2-Acetolactate + Thiamine diphosphate <=> Hydroxy ethyl Thiamin diphosphate + Pyruvate | cytosol | 2.2.1.6 | 565042.3.326_7.peg or 565042.3.327_6.peg | -
IPMDr: 3-isopropylmalate dehydrogenase (EC 1.1.1.85) | 3-Carboxy-2-hydroxy-4-methylpentanoate + NAD+ <=> 3-Carboxy-4-methyl-2-oxopentanoate + H+ + NADH | cytosol | 1.1.1.85 | 565042.3.403.peg | -
OMCDC: 2-Oxo-4-methyl-3-carboxypentanoate decarboxylation | 3-Carboxy-4-methyl-2-oxopentanoate + H+ => 4-methyl-2-oxopentanoate + CO2 | cytosol | 1.1.1.85 | - | -
IPPMIa: 3-isopropylmalate dehydratase | 3-Carboxy-2-hydroxy-4-methylpentanoate <=> 2-Isopropylmaleate + H2O | cytosol | 4.2.1.33 | 565042.3.1828_16.peg or 565042.3.1829_15.peg | -
IPPMIb: 2-isopropylmalate hydratase | 2-Isopropylmaleate + H2O <=> 3-Carboxy-3-hydroxy-4-methylpentanoate | cytosol | 4.2.1.33 | 565042.3.1828_16.peg or 565042.3.1829_15.peg | -
KARA1: ketol-acid reductoisomerase (2,3-dihydroxy-3-methylbutanoate) | (R)-2,3-Dihydroxy-3-methylbutanoate + NADP+ <=> (S)-2-Acetolactate + H+ + NADPH | cytosol | 1.1.1.86 | 565042.3.113.peg or 565042.3.115.peg | -
ALACI: (S)-2-Acetolactate isomerase | (S)-2-Acetolactate <=> 2-Oxo-3-hydroxyisovalerate | cytosol | 5.4.99.3, 1.1.1.86 | 565042.3.113.peg or 565042.3.115.peg | -
KARA3: ketol-acid reductoisomerase (2,3-dihydroxy-3-methylbutanoate) | (R)-2,3-Dihydroxy-3-methylbutanoate + NADP+ <=> 2-Oxo-3-hydroxyisovalerate + H+ + NADPH | cytosol | 1.1.1.86 | 565042.3.113.peg or 565042.3.115.peg | -